One subsystem of ecModel (SysBioChalmers/EnzymeConstrained_humanModels), a genome-scale metabolic model of Homo sapiens: 46 reactions and 5 genes.

reaction | equation | compartment | EC | gene rule | PMID
HMR 2114 | provitamin D3 -> vitamin D3 | cytosol | - | - | -
(No1) | H+ [cytosol] + NADPH [cytosol] + O2 [cytosol] + vitamin D3 [cytosol] + 0.034722 prot_Q6VVX0 [extracellular] -> calcidiol [cytosol] + H2O [cytosol] + NADP+ [cytosol] | several | - | CYP2R1 | -
(arm) | calcidiol + H+ + NADPH + O2 -> pmet_HMR_2129 | cytosol | - | COQ6 or CYP4V2 | -
(No1) | 1.177e-05 prot_Q9Y2Z9 [extracellular] + pmet_HMR_2129 [cytosol] -> 23s,25-dihydroxyvitamin D3 [cytosol] + H2O [cytosol] + NADP+ [cytosol] | several | - | COQ6 | -
(arm) | 23s,25-dihydroxyvitamin D3 + H+ + NADH + O2 -> pmet_HMR_2131 | cytosol | - | COQ6 or CYP4V2 | -
(No1) | 0.00099206 prot_Q9Y2Z9 [extracellular] + pmet_HMR_2131 [cytosol] -> 23S,25,26-trihydroxyvitamin D3 [cytosol] + H2O [cytosol] + NAD+ [cytosol] | several | - | COQ6 | -
(arm) | 23S,25,26-trihydroxyvitamin D3 + O2 -> pmet_HMR_2133 | cytosol | - | COQ6 or CYP4V2 | -
(No1) | 1.7147e-05 prot_Q9Y2Z9 [extracellular] + pmet_HMR_2133 [cytosol] -> 25-hydroxyvitamin D3-26,23-lactol [cytosol] + H2O2 [cytosol] | several | - | COQ6 | -
(arm) | 25-hydroxyvitamin D3-26,23-lactol + O2 -> pmet_HMR_2135 | cytosol | - | COQ6 or CYP4V2 | -
(No1) | 1.7147e-05 prot_Q9Y2Z9 [extracellular] + pmet_HMR_2135 [cytosol] -> 25-hydroxyvitamin D3-26,23-lactone [cytosol] + H2O2 [cytosol] | several | - | COQ6 | -
(No2) | 1.7147e-05 prot_Q6ZWL3 [extracellular] + pmet_HMR_2135 [cytosol] -> 25-hydroxyvitamin D3-26,23-lactone [cytosol] + H2O2 [cytosol] | several | - | CYP4V2 | -
(No2) | 1.7147e-05 prot_Q6ZWL3 [extracellular] + pmet_HMR_2133 [cytosol] -> 25-hydroxyvitamin D3-26,23-lactol [cytosol] + H2O2 [cytosol] | several | - | CYP4V2 | -
(No2) | 0.00099206 prot_Q6ZWL3 [extracellular] + pmet_HMR_2131 [cytosol] -> 23S,25,26-trihydroxyvitamin D3 [cytosol] + H2O [cytosol] + NAD+ [cytosol] | several | - | CYP4V2 | -
(No2) | 1.177e-05 prot_Q6ZWL3 [extracellular] + pmet_HMR_2129 [cytosol] -> 23s,25-dihydroxyvitamin D3 [cytosol] + H2O [cytosol] + NADP+ [cytosol] | several | - | CYP4V2 | -
(No1) | H+ [mitochondria] + NADPH [mitochondria] + O2 [mitochondria] + vitamin D3 [mitochondria] + 0.0038052 prot_Q02318 [extracellular] -> calcidiol [mitochondria] + H2O [mitochondria] + NADP+ [mitochondria] | several | - | CYP27A1 | -
(No1) | calcidiol [mitochondria] + H+ [mitochondria] + NADPH [mitochondria] + O2 [mitochondria] + 0.039683 prot_Q07973 [extracellular] -> (24R)-24,25-dihydroxycalciol [mitochondria] + H2O [mitochondria] + NADP+ [mitochondria] | several | - | CYP24A1 | -
HMR_8006 | (24R)-24,25-dihydroxycalciol + H+ + NADPH + O2 -> calcitetrol + H2O + NADP+ | mitochondria | - | - | -
(arm) | calcitetrol + NADPH + O2 -> pmet_HMR_2143 | mitochondria | - | COQ6 or CYP4V2 | -
(No1) | 1.177e-05 prot_Q9Y2Z9 [extracellular] + pmet_HMR_2143 [mitochondria] -> 24-oxo-1alpha,25-dihydroxyvitamin D3 [mitochondria] + H+ [mitochondria] + H2O [mitochondria] + NADP+ [mitochondria] | several | - | COQ6 | -
(arm) | 24-oxo-1alpha,25-dihydroxyvitamin D3 + H+ + NADPH + O2 -> pmet_HMR_2145 | mitochondria | - | COQ6 or CYP4V2 | -
(No1) | 1.177e-05 prot_Q9Y2Z9 [extracellular] + pmet_HMR_2145 [mitochondria] -> 24-oxo-1alpha,23,25-trihydroxyvitamin D3 [mitochondria] + H2O [mitochondria] + NADP+ [mitochondria] | several | - | COQ6 | -
(No2) | 1.177e-05 prot_Q6ZWL3 [extracellular] + pmet_HMR_2145 [mitochondria] -> 24-oxo-1alpha,23,25-trihydroxyvitamin D3 [mitochondria] + H2O [mitochondria] + NADP+ [mitochondria] | several | - | CYP4V2 | -
(No2) | 1.177e-05 prot_Q6ZWL3 [extracellular] + pmet_HMR_2143 [mitochondria] -> 24-oxo-1alpha,25-dihydroxyvitamin D3 [mitochondria] + H+ [mitochondria] + H2O [mitochondria] + NADP+ [mitochondria] | several | - | CYP4V2 | -
(reversible) (arm) | calcidiol + H+ + NADPH + O2 -> pmet_HMR_2130_REV | mitochondria | - | COQ6 or CYP4V2 | -
(reversible) (No1) | 1.177e-05 prot_Q9Y2Z9 [extracellular] + pmet_HMR_2130_REV [mitochondria] -> 23s,25-dihydroxyvitamin D3 [mitochondria] + H2O [mitochondria] + NADP+ [mitochondria] | several | - | COQ6 | -
(arm) | 23s,25-dihydroxyvitamin D3 + H2O + NADP+ -> pmet_HMR_2130 | mitochondria | - | COQ6 or CYP4V2 | -
(No1) | 6.5669e-06 prot_Q9Y2Z9 [extracellular] + pmet_HMR_2130 [mitochondria] -> calcidiol [mitochondria] + H+ [mitochondria] + NADPH [mitochondria] + O2 [mitochondria] | several | - | COQ6 | -
(No2) | 6.5669e-06 prot_Q6ZWL3 [extracellular] + pmet_HMR_2130 [mitochondria] -> calcidiol [mitochondria] + H+ [mitochondria] + NADPH [mitochondria] + O2 [mitochondria] | several | - | CYP4V2 | -
(arm) | 23s,25-dihydroxyvitamin D3 + H+ + NADH + O2 -> pmet_HMR_2132 | mitochondria | - | COQ6 or CYP4V2 | -
(No1) | 0.00099206 prot_Q9Y2Z9 [extracellular] + pmet_HMR_2132 [mitochondria] -> 23S,25,26-trihydroxyvitamin D3 [mitochondria] + H2O [mitochondria] + NAD+ [mitochondria] | several | - | COQ6 | -
(arm) | 23S,25,26-trihydroxyvitamin D3 + O2 -> pmet_HMR_2134 | mitochondria | - | COQ6 or CYP4V2 | -
(No1) | 1.7147e-05 prot_Q9Y2Z9 [extracellular] + pmet_HMR_2134 [mitochondria] -> 25-hydroxyvitamin D3-26,23-lactol [mitochondria] + H2O2 [mitochondria] | several | - | COQ6 | -
(arm) | 25-hydroxyvitamin D3-26,23-lactol + O2 -> pmet_HMR_2136 | mitochondria | - | COQ6 or CYP4V2 | -
(No1) | 1.7147e-05 prot_Q9Y2Z9 [extracellular] + pmet_HMR_2136 [mitochondria] -> 25-hydroxyvitamin D3-26,23-lactone [mitochondria] + H2O2 [mitochondria] | several | - | COQ6 | -
(No2) | 1.7147e-05 prot_Q6ZWL3 [extracellular] + pmet_HMR_2136 [mitochondria] -> 25-hydroxyvitamin D3-26,23-lactone [mitochondria] + H2O2 [mitochondria] | several | - | CYP4V2 | -
(No2) | 1.7147e-05 prot_Q6ZWL3 [extracellular] + pmet_HMR_2134 [mitochondria] -> 25-hydroxyvitamin D3-26,23-lactol [mitochondria] + H2O2 [mitochondria] | several | - | CYP4V2 | -
(No2) | 0.00099206 prot_Q6ZWL3 [extracellular] + pmet_HMR_2132 [mitochondria] -> 23S,25,26-trihydroxyvitamin D3 [mitochondria] + H2O [mitochondria] + NAD+ [mitochondria] | several | - | CYP4V2 | -
(reversible) (No2) | 1.177e-05 prot_Q6ZWL3 [extracellular] + pmet_HMR_2130_REV [mitochondria] -> 23s,25-dihydroxyvitamin D3 [mitochondria] + H2O [mitochondria] + NADP+ [mitochondria] | several | - | CYP4V2 | -
(No1) | (24R)-24,25-dihydroxycalciol [cytosol] + H+ [cytosol] + NADH [cytosol] + O2 [cytosol] + 0.039683 prot_Q07973 [extracellular] -> calcitetrol [cytosol] + H2O [cytosol] + NAD+ [cytosol] | several | - | CYP24A1 | -
(arm) | calcitetrol + NADPH + O2 -> pmet_HMR_2142 | cytosol | - | COQ6 or CYP4V2 | -
(No1) | 1.177e-05 prot_Q9Y2Z9 [extracellular] + pmet_HMR_2142 [cytosol] -> 24-oxo-1alpha,25-dihydroxyvitamin D3 [cytosol] + H+ [cytosol] + H2O [cytosol] + NADP+ [cytosol] | several | - | COQ6 | -
(arm) | 24-oxo-1alpha,25-dihydroxyvitamin D3 + H+ + NADPH + O2 -> pmet_HMR_2144 | cytosol | - | COQ6 or CYP4V2 | -
(No1) | 1.177e-05 prot_Q9Y2Z9 [extracellular] + pmet_HMR_2144 [cytosol] -> 24-oxo-1alpha,23,25-trihydroxyvitamin D3 [cytosol] + H2O [cytosol] + NADP+ [cytosol] | several | - | COQ6 | -
(No2) | 1.177e-05 prot_Q6ZWL3 [extracellular] + pmet_HMR_2144 [cytosol] -> 24-oxo-1alpha,23,25-trihydroxyvitamin D3 [cytosol] + H2O [cytosol] + NADP+ [cytosol] | several | - | CYP4V2 | -
(No2) | 1.177e-05 prot_Q6ZWL3 [extracellular] + pmet_HMR_2142 [cytosol] -> 24-oxo-1alpha,25-dihydroxyvitamin D3 [cytosol] + H+ [cytosol] + H2O [cytosol] + NADP+ [cytosol] | several | - | CYP4V2 | -
(No1) | H+ [mitochondria] + NADPH [mitochondria] + O2 [mitochondria] + vitamin D2 [mitochondria] + 0.0038052 prot_Q02318 [extracellular] -> 25-hydroxyvitamin D2 [mitochondria] + H2O [mitochondria] + NADP+ [mitochondria] | several | - | CYP27A1 | -

Subsystem: Vitamin D metabolism